De Novo Triacylglycerol Biosynthesis TG(20:1(11Z)/16:1(9Z)/24:1(15Z)) (SMP0155376)

Organism: Bos taurus
Category: Metabolite Pathway / Metabolic
Propagated by homology from SMP0022696

Reactions among these elements:
1. Dihydroxyacetone phosphate + NADH => Glycerol 3-phosphate + NAD; enzyme: Glycerol-3-phosphate dehydrogenase [NAD(+)], cytoplasmic (GPD1)
2. Gondoyl-CoA + Glycerol 3-phosphate => Coenzyme A + LysoPA(20:1(11Z)/0:0); enzyme: Glycerol-3-phosphate acyltransferase (GNPAT)
3. LysoPA(20:1(11Z)/0:0) + Palmitoleyl-CoA => Coenzyme A + PA(20:1(11Z)/16:1(9Z)); enzyme: 1-Acyl-sn-glycerol-3-phosphate acyltransferase
4. PA(20:1(11Z)/16:1(9Z)) + Water => DG(20:1(11Z)/16:1(9Z)/0:0) + Phosphate; enzyme: Phosphatidate phosphatase
5. DG(20:1(11Z)/16:1(9Z)/0:0) + Nervonoyl-CoA => TG(20:1(11Z)/16:1(9Z)/24:1(15Z)) + Coenzyme A; enzyme: Diacylglycerol O-acyltransferase

Proteins:
Glycerol-3-phosphate dehydrogenase [NAD(+)], cytoplasmic (GPD1, Q5EA88)

Metabolites:
Coenzyme A; DG(20:1(11Z)/16:1(9Z)/0:0); Dihydroxyacetone phosphate; Glycerol 3-phosphate; Gondoyl-CoA; Hydrogen Ion; LysoPA(20:1(11Z)/0:0); NAD; NADH; Nervonoyl-CoA; PA(20:1(11Z)/16:1(9Z)); Palmitoleyl-CoA; Phosphate; TG(20:1(11Z)/16:1(9Z)/24:1(15Z)); Water

Summary:
A triglyceride (TG, triacylglycerol, TAG, or triacylglyceride) is an ester derived from glycerol and three fatty acids. Triglycerides are the main constituents of body fat in humans and other animals, as well as vegetable fat. They are also present in the blood to enable the bidirectional transference of adipose fat and blood glucose from the liver, and are a major component of human skin oils. (Wikipedia) De novo biosynthesis of triglycerides is also known as the phosphatidic acid pathway, and it is mainly associated with the liver and adipose tissue. All membrane-localized enzymes are coloured dark green in the image. First, dihydroxyacetone phosphate (or glycerone phosphate) from glycolysis is used by the cytosolic enzyme glycerol-3-phosphate dehydrogenase [NAD(+)] to synthesize sn-glycerol 3-phosphate. Second, the mitochondrial outer membrane enzyme glycerol-3-phosphate acyltransferase esterifies an acyl-group to the sn-1 position of sn-glycerol 3-phosphate to form 1-acyl-sn-glycerol 3-phosphate (lysophosphatidic acid or LPA). The next three steps are localized to the endoplasmic reticulum membrane. The enzyme 1-acyl-sn-glycerol-3-phosphate acyltransferase converts LPA into phosphatidic acid (1,2-diacyl-sn-glycerol 3-phosphate) by esterifying an acyl-group to the sn-2 position of the glycerol backbone. Next, magnesium-dependent phosphatidate phosphatase catalyzes the conversion of phosphatidic acid into diacylglycerol. Last, the enzyme diacylglycerol O-acyltransferase synthesizes triacylglycerol from diacylglycerol and a fatty acyl-CoA.

References:
PMID 16305752, PMID 16276094, PMID 11860120, PMID 19393038, PMID 11827942, PMID 12077321